Pathway: Sulfur relay system - Escherichia coli P12b
KEGG pathway elp04122
Organism: Escherichia coli P12b (Prokaryotes > Bacteria > Enterobacteria > Escherichia)
The steps and any description are KEGG's general ones. This genome's genes are matched to them by orthology.
Class: Genetic Information Processing > Folding, sorting and degradation

Ubiquitin and ubiquitin-like proteins (Ubls) are signalling messengers that control many cellular functions, such as cell proliferation, apoptosis, and DNA repair. It is suggested that Ub-protein modification evolved from prokaryotic sulfurtransfer systems. Molybdenum cofactor (Moco) and thiamin are sulfur-containing cofactors whose biosynthesis includes a key sulfur transfer step that uses unique sulfur carrier proteins, MoaD and ThiS. Ubiquitin, MoaD, and ThiS are all structurally related proteins whose C-termini are activated through adenylation by homologous E1-like enzymes. s2T biosynthesis may share similar chemistry with Moco and thiamin synthesis. In Saccharomyces cerevisiae, Urm1 and Uba4 function as part of a ubl protein conjugation system, though they have sequence homology to bacterial sulfur-transfer enzymes and the ability to function in sulfur transfer.

Interactions and regulation (reference wiring, genes placed by orthology):
  Key: -> activation, -| inhibition, => induced expression, =| repressed expression, --- binding, -+- dissociation, ..> indirect effect, -/- lost interaction, ... state change.
  yfhO -> sseA
  yfhO -> yhhP
  yhhP -> yheN
  yheN -> yheM; yccK
  yccK -> trmU (binding/association)
  moaD --- moeB/P12B_c1588 [moeZR]
  moaD -> moaE
  ynjE is linked to yfhO (relation type not given)
  yfhO -> moeB/P12B_c1588 [moeZR]
  yheL -> yheM
  yfhO -> thiI
  thiI --- thiF

Genes:
  yfhO (P12B_c2630): Cysteine desulfurase [K04487; EC 2.8.1.7]
  sseA (P12B_c2621): Putative thiosulfate sulfurtransferase [K01011; EC 2.8.1.1, 2.8.1.2]
  yhhP (P12B_c3567): Sulfurtransferase tusA [K04085; EC 2.8.1.-]
  yheL (P12B_c3445): sulfur relay protein TusB/DsrH [K07237]
  yheM (P12B_c3446): putative intraceullular sulfur oxidation protein [K07236]
  yheN (P12B_c3447): Sulfurtransferase tusD [K07235; EC 2.8.1.-]
  yccK (P12B_c0956): Sulfurtransferase tusE [K11179; EC 2.8.1.-]
  trmU (P12B_c1973): putative tRNA(5-methylaminomethyl-2-thiouridylate) methyltransferase [K00566; EC 2.8.1.13]
  moaE (P12B_c0775): Molybdopterin-converting factor subunit 2 [K03635; EC 2.8.1.12]
  moaA (P12B_c0771): Molybdenum cofactor biosynthesis protein A [K03639; EC 4.1.99.22]
  moaD (P12B_c0774): Molybdopterin-converting factor subunit 1 [K03636]
  ynjE (P12B_c1326): Putative thiosulfate sulfurtransferase YnjE [K21028; EC 2.8.1.11]
  moeB (P12B_c0811): Molybdopterin biosynthesis protein moeB [K21029; EC 2.7.7.80]
  P12B_c1588: ThiF family protein [K21147; EC 2.7.7.80, 2.7.7.-, 2.8.1.11, 2.8.1.-]
  moaC (P12B_c0773): Molybdenum cofactor biosynthesis protein C [K03637; EC 4.6.1.17]
  mogA (P12B_c0008): Molybdopterin biosynthesis mog protein [K03831; EC 2.7.7.75]
  moaB (P12B_c0772): Molybdenum cofactor biosynthesis protein B [K03638; EC 2.7.7.75]
  thiI (P12B_c0435): Thiamine biosynthesis protein thiI [K03151; EC 2.8.1.4]
  thiF (P12B_c4104): Thiazole biosynthesis protein ThiF [K03148; EC 2.7.7.73]
